Butanoate metabolism in Moraxella catarrhalis BBH18
Subsystem of 1236608.7 (emmamglass/PATHGENN), a genome-scale metabolic model of Moraxella catarrhalis BBH18. It holds 4 reactions and 1 gene.
The model file names no subsystems; reactions are grouped by the subsystem or pathway that their identifiers have in BiGG, VMH, KEGG or MetaCyc, so a group may be only a fragment of its pathway.
Identifiers like mct:MCR_1660 are KEGG genes, often of other species, which seem to stand in for this genome's matching genes.

1. (S,S)-Butane-2,3-diol:NAD+ oxidoreductase, EC 1.1.1.76
   (S,S)-2,3-Butanediol + NAD <=> NADH + H+ + ACTN  (cytosol)
   Genes: mct:MCR_1660

2. Acetoin:NAD+ oxidoreductase, EC 1.1.1.-, 1.1.1.304, 1.1.1.5
   ACTN + NAD <=> DTYL + NADH + H+  (cytosol)
   Genes: mct:MCR_1660

3. (R)-Acetoin:NAD+ oxidoreductase, EC 1.1.1.303
   (-)-acetoin + NAD <=> NADH + H+ + DTYL  (cytosol)
   Genes: mct:MCR_1660

4. (R,R)-Butane-2,3-diol:NAD+ oxidoreductase, EC 1.1.1.4
   BDOH + NAD <=> NADH + H+ + ACTN  (cytosol)
   Genes: mct:MCR_1660